EMBL GEMs Planomonospora sphaerica JCM 9374: Reactions with no subsystem
Organism: Planomonospora sphaerica JCM 9374
24 reactions and 14 genes.

1. Arsenate reductase (thioredoxin), EC 1.20.4.4
   Arsenate + Reduced thioredoxin -> Arsenite + H2O + Oxidized thioredoxin  (cytosol)
   Genes: WP_068903845.1

2. 4 carboxymuconolactone decarboxylase, EC 4.1.1.44
   4-Carboxymuconolactone -> CO2 + H+ + 5-Oxo-4,5-dihydrofuran-2-acetate  (cytosol)
   Genes: WP_068895719.1

3. Cysteine transaminase irreversible, EC 2.6.1.3
   L-Glutamate + Mercaptopyruvate -> 2-Oxoglutarate + L-Cysteine  (cytosol)
   Genes: WP_084008883.1

4. SCYSSL
   2 Reduced glutathione + S-Sulfo-L-cysteine <-> L-Cysteine + Oxidized glutathione + H+ + Sulfite  (cytosol)

5. Biomass reaction
   0.000215957 10-Formyltetrahydrofolate + 0.497466 L-Alanine + 0.000215957 S-Adenosyl-L-methionine + 0.286451 L-Arginine + 0.233442 L-Asparagine + 0.233442 L-Aspartate + 52.4155 ATP + 0.00504062 Calcium + 0.00504062 Chloride + 0.000557809 CoA + 9.68419e-05 Co2+ + 0.129292 CTP + 0.000686609 Cu2+ + 0.0886878 L-Cysteine + 0.0253397 DATP + 0.0261638 DCTP + 0.0261638 DGTP + 0.0253397 DTTP + 0.000215957 FAD + 0.00650293 Fe2+ + 0.00756142 Fe3+ + 0.254849 L-Glutamine + 0.254849 L-Glutamate + 0.59329 Glycine + 0.208303 GTP + 47.0666 H2O + 0.0917461 L-Histidine + 0.281354 L-Isoleucine + 0.189029 Potassium + 0.436303 L-Leucine + 0.332324 L-Lysine + 0.148832 L-Methionine + 0.00840103 Magnesium + 0.000215957 5,10-Methylenetetrahydrofolate + 0.000669178 Mn2+ + 9.68419e-05 Menaquinol 8 + 0.00177318 NAD+ + 0.000432883 NADP+ + 0.179414 L-Phenylalanine + 0.214074 L-Proline + 0.000215957 Pyridoxal 5'-phosphate + 0.000215957 Riboflavin + 0.208977 L-Serine + 0.004201 Sulfate + 0.000215957 5,6,7,8-Tetrahydrofolate + 0.000215957 Thiamine diphosphate + 0.245675 L-Threonine + 0.0550478 L-Tryptophan + 0.133541 L-Tyrosine + 0.0968419 Undecaprenyl-diphospho-N-acetylmuramoyl-(N-acetylglucosamine)-L-ala-D-glu-meso-2,6-diaminopimeloyl-D-ala-D-ala + 0.139553 UTP + 0.409798 L-Valine + 0.000330231 Zinc -> 52.2462 ADP + 52.2462 H+ + 52.242 Phosphate + 0.749462 Diphosphate  (cytosol)

6. Cystathionine b synthase
   L-Homocysteine + L-Serine -> H2O + L Cystathionine  (cytosol)

7. Cystathionine g lyase
   H2O + L Cystathionine -> 2-Oxobutanoate + L-Cysteine + Ammonium  (cytosol)
   Genes: WP_068897583.1

8. 3 hydroxyacyl CoA dehydratase  3 hydroxydodecanoyl CoA
   (S)-3-Hydroxydodecanoyl-CoA <-> H2O + Trans Dodec 2 enoyl CoA  (cytosol)
   Genes: WP_068897673.1

9. NAD(P)H-flavin oxidoreductase, EC 1.5.1.39
   Reduced FMN + NADP+ -> FMN + H+ + NADPH  (cytosol)
   Genes: WP_068903119.1

10. 3 hydroxyacyl CoA dehydrogenase  acetoacetyl CoA
   Acetoacetyl-CoA + H+ + NADH <-> NAD+ + S 3 Hydroxybutyryl CoA  (cytosol)
   Genes: WP_068894875.1

11. 3 hydroxyacyl CoA dehydratase  3 hydroxybutanoyl CoA
   S 3 Hydroxybutyryl CoA <-> Crotonoyl-CoA + H2O  (cytosol)
   Genes: WP_068897673.1

12. Acetohydroxy acid isomeroreductase, EC 1.1.1.86
   (S)-2-Acetolactate + H+ + NADPH -> (R)-2,3-Dihydroxy-3-methylbutanoate + NADP+  (cytosol)
   Genes: WP_068897808.1

13. 3-ketoacyl-CoA thiolase, EC 2.3.1.9
   3-Oxohexanoyl-CoA + CoA -> Acetyl-CoA + Butanoyl-CoA  (cytosol)
   Genes: WP_068895985.1

14. Hydroxymethylglutaryl CoA synthase (ir), EC 2.3.3.10
   Acetoacetyl-CoA + Acetyl-CoA + H2O -> CoA + H+ + Hydroxymethylglutaryl CoA  (cytosol)

15. 3-ketoacyl-CoA thiolase, EC 2.3.1.9
   3-Oxooctanoyl-CoA + CoA -> Acetyl-CoA + Hexanoyl-CoA (n-C6:0CoA)  (cytosol)
   Genes: WP_068895985.1

16. 3-ketoacyl-CoA thiolase, EC 2.3.1.9
   3-Oxodecanoyl-CoA + CoA -> Acetyl-CoA + Octanoyl-CoA (n-C8:0CoA)  (cytosol)
   Genes: WP_068895985.1

17. 3-ketoacyl-CoA thiolase, EC 2.3.1.9
   3-Oxododecanoyl-CoA + CoA -> Acetyl-CoA + Decanoyl-CoA (n-C10:0CoA)  (cytosol)
   Genes: WP_068895985.1

18. 3-ketoacyl-CoA thiolase, EC 2.3.1.9
   3-Oxotetradecanoyl-CoA + CoA -> Acetyl-CoA + Dodecanoyl-CoA (n-C12:0CoA)  (cytosol)
   Genes: WP_068895985.1

19. 3-ketoacyl-CoA thiolase, EC 2.3.1.9
   3-Oxohexadecanoyl-CoA + CoA -> Acetyl-CoA + Tetradecanoyl-CoA (n-C14:0CoA)  (cytosol)
   Genes: WP_068895985.1

20. Phosphoglycerate kinase
   3-Phospho-D-glyceroyl phosphate + ADP <-> 3-Phospho-D-glycerate + ATP  (cytosol)
   Genes: WP_068899026.1

21. Phosphoglycerate mutase, EC 5.4.2.12
   3-Phospho-D-glycerate <-> D-Glycerate 2-phosphate  (cytosol)
   Genes: WP_068898874.1

22. PPGKr, EC 3.1.3.9
   D-Glucose 6-phosphate + H2O -> D-Glucose + Phosphate  (cytosol)
   Genes: WP_068898537.1

23. Oxygen Independent coproporphyrinogen-III oxidase
   2 S-Adenosyl-L-methionine + Coproporphyrinogen III + 2 NADPH + 2 Ferredoxin (oxidized form 4:2) -> 2 CO2 + 2 5'-Deoxyadenosine + 2 H+ + 2 L-Methionine + 2 NADP+ + Protoporphyrinogen IX + 2 Ferredoxin (reduced form 4:2)  (cytosol)
   Genes: WP_084007898.1

24. Ferredoxin : nadp reductase
   H+ + NADH + 2 NADP+ + Ferredoxin (reduced form 4:2) -> NAD+ + 2 NADPH + Ferredoxin (oxidized form 4:2)  (cytosol)
   Genes: WP_068897669.1